Biopterin metabolism in Homo sapiens
Subsystem of blankName (saracardoso/Metabolic_Models), a genome-scale metabolic model of Homo sapiens. It holds 27 reactions and 12 genes.

1. MAR04160, EC 3.5.4.16
   GTP + H2O → 6-[(1S,2R)-1,2-dihydroxy-3-triphosphooxypropyl]-7,8-dihydropterin + formate + H+  (cytosol)
   Genes: GCH1
   Evidence: PMID 10727395
   KEGG R00424; MetaNetX MNXR100453

2. MAR04163, EC 4.2.3.12
   6-[(1S,2R)-1,2-dihydroxy-3-triphosphooxypropyl]-7,8-dihydropterin → 6-pyruvoyltetrahydropterin + triphosphate  (cytosol)
   Genes: PTS
   Evidence: PMID 7493990
   KEGG R04286; MetaNetX MNXR103331

3. MAR04165, EC 1.1.1.153
   6-pyruvoyltetrahydropterin + 2 H+ + 2 NADPH ⇌ 2 NADP+ + tetrahydrobiopterin  (cytosol)
   Genes: SPR
   KEGG R08208

4. MAR04523, EC 1.5.1.34
   dihydrobiopterin + H+ + NADPH ⇌ NADP+ + tetrahydrobiopterin  (cytosol)
   Genes: QDPR
   Evidence: PMID 7317032
   KEGG R01794; MetaNetX MNXR105334, MNXR107173

5. L-Tryptophan, Tetrahydrobiopterin:Oxygen Oxidoreductase (5-Hydroxylating), EC 1.14.16.4
   O2 + tetrahydrobiopterin + tryptophan → 5-hydroxy-L-tryptophan + dihydrobiopterin + H2O  (cytosol)
   Genes: TPH1 or TPH2 Closed in the default model.

6. MAR08740
   5-methyl-THF + dihydrobiopterin → 5,10-methylene-THF + H+ + tetrahydrobiopterin  (cytosol)
   MetaNetX MNXR97459 Closed in the default model.

7. MAR04166, EC 1.1.1.153, 1.1.1.220
   6-pyruvoyltetrahydropterin + H+ + NADPH → 6-lactoyl-5,6,7,8-tetrahydropterin + NADP+  (cytosol)
   Genes: SPR
   Evidence: PMID 1883349, 2511841
   KEGG R04285; MetaNetX MNXR105367 Closed in the default model.

8. MAR04167, EC 1.1.1.153
   6-lactoyl-5,6,7,8-tetrahydropterin + H+ + NADPH → NADP+ + tetrahydrobiopterin  (cytosol)
   Genes: SPR
   Evidence: PMID 1883349
   KEGG R01813; MetaNetX MNXR105336 Closed in the default model.

9. MAR04816, EC 3.1.3.1
   6-[(1S,2R)-1,2-dihydroxy-3-triphosphooxypropyl]-7,8-dihydropterin + 3 H2O → dihydroneopterin + 2 H+ + 3 Pi  (cytosol)
   Genes: ALPL or ALPP or ALPG or ALPI
   Evidence: PMID 1730777
   KEGG R04620; MetaNetX MNXR95665

10. MAR04817, EC 3.5.4.16
   2,5-diamino-6-(5-triphosphoryl-3,4-trihydroxy-2-oxopentyl)-amino-4-oxopyrimidine ⇌ 6-[(1S,2R)-1,2-dihydroxy-3-triphosphooxypropyl]-7,8-dihydropterin + H2O  (cytosol)
   Genes: GCH1
   Evidence: PMID 10727395
   KEGG R04639; MetaNetX MNXR105370

11. MAR04833, EC 3.5.4.16
   2,5-diaminopyrimidine nucleoside triphosphate + formate + H+ ⇌ formamidopyrimidine nucleoside triphosphate + H2O  (cytosol)
   Genes: GCH1
   Evidence: PMID 10727395
   KEGG R05046; MetaNetX MNXR105382

12. MAR04162, EC 3.5.4.16
   GTP + H2O → 6-[(1S,2R)-1,2-dihydroxy-3-triphosphooxypropyl]-7,8-dihydropterin + formate + H+  (nucleus)
   Genes: GCH1
   Evidence: PMID 10727395
   KEGG R00424; MetaNetX MNXR100453

13. MAR04818, EC 3.5.4.16
   2,5-diamino-6-(5-triphosphoryl-3,4-trihydroxy-2-oxopentyl)-amino-4-oxopyrimidine ⇌ 6-[(1S,2R)-1,2-dihydroxy-3-triphosphooxypropyl]-7,8-dihydropterin + H2O  (nucleus)
   Genes: GCH1
   Evidence: PMID 10727395
   KEGG R04639; MetaNetX MNXR105370

14. MAR08738, EC 4.2.3.12
   6-[(1S,2R)-1,2-dihydroxy-3-triphosphooxypropyl]-7,8-dihydropterin → 6-pyruvoyltetrahydropterin + triphosphate  (nucleus)
   Genes: PTS
   KEGG R04286; MetaNetX MNXR103331

15. MAR08739, EC 1.1.1.153
   6-pyruvoyltetrahydropterin + 2 H+ + 2 NADPH → 2 NADP+ + tetrahydrobiopterin  (nucleus)
   Genes: SPR
   KEGG R08208; MetaNetX MNXR104500

16. MAR04834, EC 3.5.4.16
   2,5-diaminopyrimidine nucleoside triphosphate + formate + H+ ⇌ formamidopyrimidine nucleoside triphosphate + H2O  (nucleus)
   Genes: GCH1
   Evidence: PMID 10727395
   KEGG R05046; MetaNetX MNXR105382

17. MAR04169, EC 3.5.4.16
   GTP + H2O → formamidopyrimidine nucleoside triphosphate  (cytosol)
   Genes: GCH1
   Evidence: PMID 10727395
   KEGG R00428; MetaNetX MNXR105308

18. MAR04170, EC 3.5.4.16
   GTP + H2O → formamidopyrimidine nucleoside triphosphate  (nucleus)
   Genes: GCH1
   Evidence: PMID 10727395
   KEGG R00428; MetaNetX MNXR105308

19. MAR04539, EC 4.2.1.96
   4alpha-hydroxytetrahydrobiopterin ⇌ H2O + O2-4a-cyclic-tetrahydrobiopterin  (cytosol)
   Genes: PCBD2 or PCBD1
   Evidence: PMID 10727395, 8921004, 10727395, 10727395, 10727395
   MetaNetX MNXR103536

20. MAR04541, EC 4.2.1.96
   O2-4a-cyclic-tetrahydrobiopterin ⇌ quinonoid dihydrobiopterin  (cytosol)
   Genes: PCBD2 or PCBD1
   MetaNetX MNXR103715

21. MAR04543, EC 4.2.1.96
   4alpha-hydroxytetrahydrobiopterin ⇌ H2O + quinonoid dihydrobiopterin  (cytosol)
   Genes: PCBD2 or PCBD1
   Evidence: PMID 1988938, 1355046, 10727395
   KEGG R04734; MetaNetX MNXR103474

22. MAR04540, EC 4.2.1.96
   4alpha-hydroxytetrahydrobiopterin ⇌ H2O + O2-4a-cyclic-tetrahydrobiopterin  (nucleus)
   Genes: PCBD2 or PCBD1
   Evidence: PMID 10727395, 8921004, 10727395, 10727395, 10727395
   MetaNetX MNXR103536

23. MAR04542, EC 4.2.1.96
   O2-4a-cyclic-tetrahydrobiopterin ⇌ quinonoid dihydrobiopterin  (nucleus)
   Genes: PCBD2 or PCBD1
   Evidence: PMID 8921004
   MetaNetX MNXR103715

24. MAR04544, EC 4.2.1.96
   4alpha-hydroxytetrahydrobiopterin ⇌ H2O + quinonoid dihydrobiopterin  (nucleus)
   Genes: PCBD2 or PCBD1
   Evidence: PMID 1988938, 1355046, 10727395
   KEGG R04734; MetaNetX MNXR103474

25. MAR04835, EC 3.5.4.16
   2,5-diamino-6-(5-triphosphoryl-3,4-trihydroxy-2-oxopentyl)-amino-4-oxopyrimidine ⇌ 2,5-diaminopyrimidine nucleoside triphosphate  (cytosol)
   Genes: GCH1
   Evidence: PMID 10727395
   KEGG R05048; MetaNetX MNXR105383

26. MAR04836, EC 3.5.4.16
   2,5-diamino-6-(5-triphosphoryl-3,4-trihydroxy-2-oxopentyl)-amino-4-oxopyrimidine ⇌ 2,5-diaminopyrimidine nucleoside triphosphate  (nucleus)
   Genes: GCH1
   Evidence: PMID 10727395
   KEGG R05048; MetaNetX MNXR105383

27. MAR08538, EC 4.2.1.96
   4alpha-hydroxytetrahydrobiopterin → dihydrobiopterin + H2O  (cytosol)
   Genes: PCBD2 or PCBD1
   KEGG R04734; MetaNetX MNXR104802

Genes: GCH1, PTS, SPR, QDPR, PCBD2, PCBD1, ALPL, ALPP, ALPG, ALPI, TPH1, TPH2